A KEGG organism pathway
Organism: Thermotoga sp. 2812B (Prokaryotes > Bacteria > Thermotogota > Thermotoga)
Projected from a reference pathway through KEGG orthologs, so not all of it need apply to this organism.

Reaction sequence 1
Step 1: L-Glutamate => L-Glutamyl 5-phosphate. ATP + L-Glutamate <=> ADP + L-Glutamyl 5-phosphate (R00239, EC 2.7.2.11). Catalysed by glutamate 5-kinase: T2812B_03290.
Step 2: L-Glutamyl 5-phosphate => L-Glutamate 5-semialdehyde. L-Glutamate 5-semialdehyde + Orthophosphate + NADP+ <=> L-Glutamyl 5-phosphate + NADPH + H+ (R03313, EC 1.2.1.41). Catalysed by glutamate-5-semialdehyde dehydrogenase: proA (T2812B_03295).
Step 3: L-Glutamate 5-semialdehyde <=> (S)-1-Pyrroline-5-carboxylate. L-Glutamate 5-semialdehyde <=> (S)-1-Pyrroline-5-carboxylate + H2O (R03314). Non-enzymatic.
Step 4: (S)-1-Pyrroline-5-carboxylate <=> L-Proline. L-Proline + NADP+ <=> (S)-1-Pyrroline-5-carboxylate + NADPH + H+ (R01251, EC 1.5.1.2). Catalysed by pyrroline-5-carboxylate reductase: T2812B_01780.

Reaction sequence 2 (genes listed for only part of it)
Step 1: L-Arginine => Agmatine. Reaction R00566. No gene is listed for this step.
Step 2: Agmatine => Putrescine. Reaction R01157. No gene is listed for this step.
Step 3: New starting compound: S-Adenosyl-L-methionine => S-Adenosylmethioninamine. S-Adenosyl-L-methionine + H+ <=> S-Adenosylmethioninamine + CO2 (R00178, EC 4.1.1.50). Catalysed by S-adenosylmethionine decarboxylase: T2812B_01385.
Step 4: S-Adenosylmethioninamine + Putrescine => Spermidine. S-Adenosylmethioninamine + Putrescine <=> 5'-Methylthioadenosine + Spermidine (R01920, EC 2.5.1.16). Catalysed by spermidine synthase: T2812B_01390.

Further reactions
* (S)-1-Pyrroline-5-carboxylate <=> L-Proline. L-Proline + NAD+ <=> (S)-1-Pyrroline-5-carboxylate + NADH + H+ (R01248, EC 1.5.1.2). Catalysed by pyrroline-5-carboxylate reductase: T2812B_01780.
* L-Ornithine => Putrescine. L-Ornithine <=> Putrescine + CO2 (R00670, EC 4.1.1.17). Catalysed by ornithine decarboxylase: T2812B_04790.
* 4-Guanidinobutanamide => 4-Guanidinobutanoate. 4-Guanidinobutanamide + H2O <=> 4-Guanidinobutanoate + Ammonia (R03180, EC 3.5.1.4). Catalysed by amidase: T2812B_04200.
* L-1-Pyrroline-3-hydroxy-5-carboxylate => Hydroxyproline. Hydroxyproline + NAD+ <=> L-1-Pyrroline-3-hydroxy-5-carboxylate + NADH + H+ (R03291, EC 1.5.1.2). Catalysed by pyrroline-5-carboxylate reductase: T2812B_01780.
* L-1-Pyrroline-3-hydroxy-5-carboxylate => Hydroxyproline. Hydroxyproline + NADP+ <=> L-1-Pyrroline-3-hydroxy-5-carboxylate + NADPH + H+ (R03293, EC 1.5.1.2). Catalysed by pyrroline-5-carboxylate reductase: T2812B_01780.
* L-erythro-4-Hydroxyglutamate => (4R)-4-Hydroxy-2-oxoglutarate. L-erythro-4-Hydroxyglutamate + 2-Oxoglutarate <=> (4R)-4-Hydroxy-2-oxoglutarate + L-Glutamate (R05052, EC 2.6.1.1). Catalysed by aspartate aminotransferase: T2812B_05665, T2812B_07765.

The pathway described above: Arginine and proline metabolism - Thermotoga sp. 2812B
KEGG pathway thq00330
Class: Metabolism > Amino acid metabolism

Modules complete in this genome
* Proline biosynthesis, glutamate => proline (M00015)
